Transport, extracellular in an organism or community that the file does not name
Subsystem of curated_model_2017_09_20_15:41:54 (gulermalaria/iPfal17_curation), a genome-scale metabolic model of an organism or community that the file does not name. It holds 82 reactions and 16 genes.
The model file names no subsystems; reactions are grouped by the subsystem or pathway that their identifiers have in BiGG, VMH, KEGG or MetaCyc, so a group may be only a fragment of its pathway.

1. 4 aminobutyrate reversible transport in via proton symport (ABUTt2r)
   4_Aminobutanoate [extracellular] + H [extracellular] <=> 4_Aminobutanoate [cytoplasm] + H [cytoplasm]

2. Acetaldehyde reversible transport (ACALDt)
   Acetaldehyde [extracellular] <=> Acetaldehyde [cytoplasm]

3. Acetate reversible transport via proton symport (ACt2r)
   Acetate [extracellular] + H [extracellular] <=> Acetate [cytoplasm] + H [cytoplasm]

4. Choline uniport (CHOLtu)
   Choline [extracellular] <=> Choline [cytoplasm]
   Genes: PFL0620c

5. Citrate reversible transport via symport (CITt2r)
   Citrate [extracellular] + H [extracellular] <=> Citrate [cytoplasm] + H [cytoplasm]

6. CO2 transporter via diffusion (CO2t)
   CO2 [extracellular] <=> CO2 [cytoplasm]

7. D LACt2 (D_LACt2)
   H [extracellular] + D_Lactate [extracellular] <=> H [cytoplasm] + D_Lactate [cytoplasm]

8. Iron  II  transport (FE2t)
   Fe2 [extracellular] => Fe2 [cytoplasm]
   Genes: PFF0450c

9. Formate transport via diffusion (FORt)
   Formate [extracellular] <=> Formate [cytoplasm]

10. D glucosamine 6 phosphate reversible uniport (GAM6Pt)
   D Glucosamine 6 phosphate [extracellular] <=> D Glucosamine 6 phosphate [cytoplasm]

11. Glucosamine transport (uniport) (GAMt1r)
   D_Glucosamine [extracellular] <=> D_Glucosamine [cytoplasm]

12. Glycocholate transport via bicarbonate countertransport (GCHOLAt)
   lycocholate [extracellular] + Bicarbonate [cytoplasm] <=> lycocholate [cytoplasm] + Bicarbonate [extracellular]

13. Glycerol transport via channel (GLYCt)
   Glycerol [cytoplasm] <=> Glycerol [extracellular]
   Genes: PF11_0338

14. Hydrogen peroxide transport via diffusion (H2O2t)
   Hydrogen_peroxide [extracellular] <=> Hydrogen_peroxide [cytoplasm]

15. H2O transport via diffusion (H2Ot)
   H2O [extracellular] <=> H2O [cytoplasm]
   Genes: PF11_0338

16. Maltose transport (uniport) (MALTt1r)
   Maltose [extracellular] <=> Maltose [cytoplasm]

17. Methylglyoxal transport (cytosol to extracellular) (MTHGXLt)
   Methylglyoxal [cytoplasm] => Methylglyoxal [extracellular]

18. Ammonia reversible transport (NH4t)
   Ammonium [extracellular] <=> Ammonium [cytoplasm]
   Genes: PF11_0338

19. NO transport (diffusion) (NOt)
   Nitric_oxide [extracellular] <=> Nitric_oxide [cytoplasm]

20. O2 transport  diffusion (O2t)
   O2 [extracellular] <=> O2 [cytoplasm]

21. Octanoate transport via diffusion (OCTAt)
   octanoate n C80 [extracellular] <=> octanoate n C80 [cytoplasm]

22. Putrescine transport in via proton symport, reversible (PTRCt2)
   H [extracellular] + Putrescine [extracellular] => H [cytoplasm] + Putrescine [cytoplasm]

23. SBT Dt (SBT_Dt)
   D_Sorbitol [extracellular] <=> D_Sorbitol [cytoplasm]

24. Sulfate transport via bicarbonate countertransport (SO4HCOtex)
   2 Bicarbonate [cytoplasm] + Sulfate [extracellular] => 2 Bicarbonate [extracellular] + Sulfate [cytoplasm]

25. Sulfate irreversible uniport (SO4ti)
   Sulfate [extracellular] => Sulfate [cytoplasm]

26. Spermidine transport (SPMDt2)
   H [extracellular] + Spermidine [extracellular] => H [cytoplasm] + Spermidine [cytoplasm]

27. Succinate transport via proton symport (SUCCt2r)
   H [extracellular] + Succinate [extracellular] <=> H [cytoplasm] + Succinate [cytoplasm]

28. Urea transport via facilitate diffusion (UREAt)
   Urea [extracellular] <=> Urea [cytoplasm]

29. L alanine reversible transport via proton symport (ALAt2r)
   L_Alanine [extracellular] + H [extracellular] <=> L_Alanine [cytoplasm] + H [cytoplasm]
   Genes: PFF1430c or PFL0420w or PFL1515c or PFB0435c or PFE0775c or PF11_0334

30. L-alanine/glutamine reversible exchange (ALAGLNexR)
   L_Alanine [extracellular] + L_Glutamine [cytoplasm] <=> L_Alanine [cytoplasm] + L_Glutamine [extracellular]
   Genes: PFF1430c or PFL0420w or PFL1515c or PFB0435c or PFE0775c or PF11_0334

31. L-alanine/glycine reversible exchange (ALAGLYexR)
   L_Alanine [extracellular] + Glycine [cytoplasm] <=> L_Alanine [cytoplasm] + Glycine [extracellular]
   Genes: PFF1430c or PFL0420w or PFL1515c or PFB0435c or PFE0775c or PF11_0334

32. Glycine reversible transport via proton symport (GLYt2r)
   Glycine [extracellular] + H [extracellular] <=> Glycine [cytoplasm] + H [cytoplasm]
   Genes: PFF1430c or PFL0420w or PFL1515c or PFB0435c or PFE0775c or PF11_0334

33. L-Serine/Glycine reversible exchange (SERGLYexR)
   Glycine [cytoplasm] + L_Serine [extracellular] <=> Glycine [extracellular] + L_Serine [cytoplasm]
   Genes: PFF1430c or PFL0420w or PFL1515c or PFB0435c or PFE0775c or PF11_0334

34. L-threonine/glycine reversible exchange (THRGLYexR)
   Glycine [cytoplasm] + L_Threonine [extracellular] <=> Glycine [extracellular] + L_Threonine [cytoplasm]
   Genes: PFF1430c or PFL0420w or PFL1515c or PFB0435c or PFE0775c or PF11_0334

35. L-threonine/glycine reversible exchange (THRGLNexR)
   L_Glutamine [cytoplasm] + L_Threonine [extracellular] <=> L_Glutamine [extracellular] + L_Threonine [cytoplasm]
   Genes: PFF1430c or PFL0420w or PFL1515c or PFB0435c or PFE0775c or PF11_0334

36. L-cysteine/L-glutamine reversible exchanger (CYSGLUexR)
   L_Cysteine [extracellular] + L_Glutamine [cytoplasm] <=> L_Cysteine [cytoplasm] + L_Glutamine [extracellular]
   Genes: PFF1430c or PFL0420w or PFL1515c or PFB0435c or PFE0775c or PF11_0334

37. L cysteine reversible transport via proton symport (CYSt2r)
   L_Cysteine [extracellular] + H [extracellular] <=> L_Cysteine [cytoplasm] + H [cytoplasm]
   Genes: PFF1430c or PFL0420w or PFL1515c or PFB0435c or PFE0775c or PF11_0334

38. L glutamine reversible transport via proton symport (GLNt2r)
   L_Glutamine [extracellular] + H [extracellular] <=> L_Glutamine [cytoplasm] + H [cytoplasm]
   Genes: PFF1430c or PFL0420w or PFL1515c or PFB0435c or PFE0775c or PF11_0334

39. L-Serine/Glutamine reversible exchange (SERGLNexR)
   L_Glutamine [cytoplasm] + L_Serine [extracellular] <=> L_Glutamine [extracellular] + L_Serine [cytoplasm]
   Genes: PFF1430c or PFL0420w or PFL1515c or PFB0435c or PFE0775c or PF11_0334

40. L-cystine/glycine exchanger (cystine in) (CYSTSERex)
   L-Cystine [extracellular] + L_Serine [cytoplasm] => L-Cystine [cytoplasm] + L_Serine [extracellular]
   Genes: PFF1430c or PFL0420w or PFL1515c or PFB0435c or PFE0775c or PF11_0334

41. S adenosyl L methionine transport in via proton symport (AMETt2)
   S Adenosyl L methionine [extracellular] + H [extracellular] => S Adenosyl L methionine [cytoplasm] + H [cytoplasm]
   Genes: PFF1430c or PFL0420w or PFL1515c or PFB0435c or PFE0775c or PF11_0334

42. L arganine reversible transport via proton symport (ARGt2r)
   L_Arginine [extracellular] + H [extracellular] <=> L_Arginine [cytoplasm] + H [cytoplasm]
   Genes: PFF1430c or PFL0420w or PFL1515c or PFB0435c or PFE0775c or PF11_0334

43. L-cystine/L-glutamate exchanger (CYSTGLUex)
   L-Cystine [extracellular] + L_Glutamate [cytoplasm] => L-Cystine [cytoplasm] + L_Glutamate [extracellular]
   Genes: PFF1430c or PFL0420w or PFL1515c or PFB0435c or PFE0775c or PF11_0334

44. Methionine/Leucine exchange (Met in) (METLEUex)
   L_Leucine [cytoplasm] + L_Methionine [extracellular] => L_Leucine [extracellular] + L_Methionine [cytoplasm]
   Genes: PFF1430c or PFL0420w or PFL1515c or PFB0435c or PFE0775c or PF11_0334

45. L methionine reversible transport via proton symport (METt2r)
   H [extracellular] + L_Methionine [extracellular] <=> H [cytoplasm] + L_Methionine [cytoplasm]
   Genes: PFF1430c or PFL0420w or PFL1515c or PFB0435c or PFE0775c or PF11_0334

46. L proline reversible transport via proton symport (PROt2r)
   H [extracellular] + L_Proline [extracellular] <=> H [cytoplasm] + L_Proline [cytoplasm]
   Genes: PFF1430c or PFL0420w or PFL1515c or PFB0435c or PFE0775c or PF11_0334

47. Adenosine facilated transport in cytosol (ADNt)
   Adenosine [extracellular] <=> Adenosine [cytoplasm]
   Genes: PFA0160c or MAL8P1_32 or PF13_0252 or PF14_0662

48. CAMP transport (ATP-dependent) (CAMPt)
   ATP [cytoplasm] + cAMP [cytoplasm] + H2O [cytoplasm] => ADP [cytoplasm] + cAMP [extracellular] + H [cytoplasm] + Phosphate [cytoplasm]
   Genes: PFA0160c or MAL8P1_32 or PF13_0252 or PF14_0662

49. CGMP transport (ATP-dependent) (CGMPt)
   3 5 Cyclic GMP [cytoplasm] + ATP [cytoplasm] + H2O [cytoplasm] => 3 5 Cyclic GMP [extracellular] + ADP [cytoplasm] + H [cytoplasm] + Phosphate [cytoplasm]
   Genes: PFA0160c or MAL8P1_32 or PF13_0252 or PF14_0662

50. Deoxyadenosine transport via diffusion (DADNt4)
   Deoxyadenosine [extracellular] <=> Deoxyadenosine [cytoplasm]
   Genes: PFA0160c or MAL8P1_32 or PF13_0252 or PF14_0662

51. Deoyguanosine transport via diffusion (DGSNt)
   Deoxyguanosine [extracellular] <=> Deoxyguanosine [cytoplasm]
   Genes: PFA0160c or MAL8P1_32 or PF13_0252 or PF14_0662

52. Deoxyinosine transport via diffusion (DINt)
   Deoxyinosine [extracellular] <=> Deoxyinosine [cytoplasm]
   Genes: PFA0160c or MAL8P1_32 or PF13_0252 or PF14_0662

53. Guanosine facilated transport in cytosol (GSNt)
   Guanosine [extracellular] <=> Guanosine [cytoplasm]
   Genes: PFA0160c or MAL8P1_32 or PF13_0252 or PF14_0662

54. Guanine transport (GUAt)
   Guanine [extracellular] <=> Guanine [cytoplasm]
   Genes: PFA0160c or MAL8P1_32 or PF13_0252 or PF14_0662

55. Hypoxanthine transport (HYXNt)
   Hypoxanthine [extracellular] <=> Hypoxanthine [cytoplasm]
   Genes: PFA0160c or MAL8P1_32 or PF13_0252 or PF14_0662

56. Inosine transport (diffusion) (INSt)
   Inosine [extracellular] <=> Inosine [cytoplasm]
   Genes: PFA0160c or MAL8P1_32 or PF13_0252 or PF14_0662

57. PAP reversible uniport (PAPt)
   Adenosine 3 5 bisphosphate [extracellular] <=> Adenosine 3 5 bisphosphate [cytoplasm]
   Genes: PFA0160c or MAL8P1_32 or PF13_0252 or PF14_0662

58. Xanthine reversible transport (XANt)
   Xanthine [extracellular] <=> Xanthine [cytoplasm]
   Genes: PFA0160c or MAL8P1_32 or PF13_0252 or PF14_0662

59. NACUP
   Nicotinate [extracellular] => Nicotinate [cytoplasm]

60. Pantothenate reversible transport via proton symport (PNTOt2)
   H [extracellular] + R_Pantothenate [extracellular] <=> H [cytoplasm] + R_Pantothenate [cytoplasm]
   Genes: PF11_0059

61. Pyridoxamine transport via diffusion (PYDAMtr)
   Pyridoxamine [extracellular] <=> Pyridoxamine [cytoplasm]

62. Pyridoxine transport via diffusion (PYDXNtr)
   Pyridoxine [extracellular] <=> Pyridoxine [cytoplasm]

63. Pyridoxal transport via diffusion (PYDXtr)
   Pyridoxal [extracellular] <=> Pyridoxal [cytoplasm]

64. Thiamine transport in via proton  antiport (THMt3)
   H [cytoplasm] + Thiamin [extracellular] <=> H [extracellular] + Thiamin [cytoplasm]

65. HDCAtr
   Hexadecanoate n C160 [extracellular] <=> Hexadecanoate n C160 [cytoplasm]

66. Fatty acid transport via diffusion (HEXCt)
   hexacosanoate n C260 [extracellular] <=> hexacosanoate n C260 [cytoplasm]

67. INSTt2r
   H [extracellular] + myo_Inositol [extracellular] <=> H [cytoplasm] + myo_Inositol [cytoplasm]

68. OCDCAtr
   octadecanoate n C180 [extracellular] <=> octadecanoate n C180 [cytoplasm]

69. OCDCEAtr
   octadecenoate n C181 [extracellular] <=> octadecenoate n C181 [cytoplasm]

70. Cholesterol efflux (ATP depedent) (CHSTEROLt)
   ATP [cytoplasm] + holesterol [cytoplasm] + H2O [cytoplasm] <=> ADP [cytoplasm] + holesterol [extracellular] + H [cytoplasm] + Phosphate [cytoplasm]

71. Adenine transport via diffusion (ADEt)
   Adenine [extracellular] <=> Adenine [cytoplasm]
   Genes: PFA0160c or MAL8P1_32 or PF13_0252 or PF14_0662

72. Oxidized glutathione irreversible uniport (GTHOXti)
   Oxidized_glutathione [extracellular] => Oxidized_glutathione [cytoplasm]

73. PYRt2r
   H [cytoplasm] + Pyruvate [cytoplasm] => H [extracellular] + Pyruvate [extracellular]

74. D-fructose transport in via uniport (FRUt1r)
   D_Fructose [extracellular] <=> D_Fructose [cytoplasm]
   Genes: PFB0210c

75. Mannose transport (uniport) (MANt1r)
   D_Mannose [extracellular] <=> D_Mannose [cytoplasm]
   Genes: PFB0210c

76. Phosphate reversible transport via symport (PIt2r)
   Phosphate [extracellular] <=> Phosphate [cytoplasm]
   Genes: MAL13P1_206

77. Alpha ketoglutaratemalate transporter (AKGMAL)
   2_Oxoglutarate [cytoplasm] + L_Malate [extracellular] <=> 2_Oxoglutarate [extracellular] + L_Malate [cytoplasm]

78. 2 oxoglutarate reversible transport via symport (AKGt2r)
   2_Oxoglutarate [extracellular] + H [extracellular] <=> 2_Oxoglutarate [cytoplasm] + H [cytoplasm]

79. Oxalate transport via bicarbonate countertransport (OXAHCOtex)
   2 Bicarbonate [cytoplasm] + xalate [extracellular] => 2 Bicarbonate [extracellular] + xalate [cytoplasm]

80. Sulfate transport via oxalate countertransport (2:1) (SO4OXAtex2)
   xalate [cytoplasm] + 2 Sulfate [extracellular] => xalate [extracellular] + 2 Sulfate [cytoplasm]

81. Arginine/Lysine exchanger (Arg in) (ARGLYSex)
   L_Arginine [extracellular] + L_Lysine [cytoplasm] => L_Arginine [cytoplasm] + L_Lysine [extracellular]
   Genes: PFF1430c or PFL0420w or PFL1515c or PFB0435c or PFE0775c or PF11_0334

82. L lysine reversible transport via proton symport (LYSt2r)
   H [extracellular] + L_Lysine [extracellular] <=> H [cytoplasm] + L_Lysine [cytoplasm]
   Genes: PFF1430c or PFL0420w or PFL1515c or PFB0435c or PFE0775c or PF11_0334